Fluorobenzoate degradation in Thermus thermophilus JL-18
Subsystem of Path2Models BMID000000142516, a genome-scale metabolic model of Thermus thermophilus JL-18. It holds 5 reactions and 1 gene.
The model assigns no subsystems; reactions are grouped by the KEGG pathway of their KEGG reaction, so a group may be only a fragment of its pathway. Arrows are two-way because the pipeline did not curate directions.

reaction | equation | compartment | EC | gene rule | PMID
MNXR44379_i: 3-fluorobenzoate,NADH:oxygen oxidoreductase (1,2-hydroxylating) | H(+) + NADH(2-) + dioxygen + 3-fluorobenzoate ⇌ NAD(+) + 5-Fluorocyclohexadiene-cis,cis-1,2-diol-1-carboxylate | intracellular | 1.14.12.10 | TtJL18_2435 | -
MNXR44380_i: 4-fluorobenzoate,NADH:oxygen oxidoreductase (1,2-hydroxylating) | H(+) + NADH(2-) + dioxygen + 4-fluorobenzoate ⇌ NAD(+) + 4-Fluorocyclohexadiene-cis,cis-1,2-diol-1-carboxylate | intracellular | 1.14.12.10 | TtJL18_2435 | -
MNXR44376_i: 2-fluorobenzoate,NADH:oxygen oxidoreductase (1,2-hydroxylating) | H(+) + NADH(2-) + dioxygen + 2-fluorobenzoate ⇌ NAD(+) + 2-Fluorocyclohexadiene-cis,cis-1,2-diol-1-carboxylate | intracellular | 1.14.12.10 | TtJL18_2435 | -
MNXR44377_i: 2-fluorobenzoate,NADH:oxygen oxidoreductase (1,2-hydroxylating) | H(+) + NADH(2-) + dioxygen + 2-fluorobenzoate ⇌ NAD(+) + 6-Fluorocyclohexadiene-cis,cis-1,2-diol-1-carboxylate | intracellular | 1.14.12.10 | TtJL18_2435 | -
MNXR44378_i: 3-fluorobenzoate,NADH:oxygen oxidoreductase (1,2-hydroxylating) | H(+) + NADH(2-) + dioxygen + 3-fluorobenzoate ⇌ NAD(+) + 3-Fluorocyclohexadiene-cis,cis-1,2-diol-1-carboxylate | intracellular | 1.14.12.10 | TtJL18_2435 | -